AGORA2 Streptococcus pneumoniae BS397: Pentose and glucuronate interconversions
Organism: Streptococcus pneumoniae BS397
6 reactions and 4 genes.

1. L-arabinitol:NADP oxidoreductase (ABTOXy), EC 1.1.1.21
   L-arabinitol + NADP+ <=> L-arabinose + H+ + NADPH  (cytosol)
   Genes: CGSSPBS397_RS18475
   MetaNetX MNXR757

2. L-arabinose isomerase (ARAI), EC 5.3.1.4
   L-arabinose <=> L-Ribulose  (cytosol)
   MetaNetX MNXR5440

3. 2-dehydro-3-deoxygluconokinase (DDGLK), EC 2.7.1.178, 2.7.1.45
   2-Dehydro-3-deoxy-D-gluconate + ATP => 2-Dehydro-3-deoxy-D-gluconate 6-phosphate + ADP + H+  (cytosol)
   Genes: CGSSPBS397_RS14145

4. L-ribulose-5-phosphate 3-epimerase (RB5PE), EC 5.1.3.22, 5.-.-.-
   L-Ribulose 5-phosphate <=> L-Xylulose 5-phosphate  (cytosol)
   Genes: 512767.4.2038_38.peg
   MetaNetX MNXR5347

5. L-ribulose-phosphate 4-epimerase (RBP4E), EC 5.1.3.4
   L-Ribulose 5-phosphate <=> D-xylulose 5-phosphate(2-)  (cytosol)
   Genes: CGSSPBS397_RS22045
   MetaNetX MNXR4588

6. xylose isomerase (XYLI1), EC 5.3.1.5
   aldehydo-D-xylose <=> D-xylulose  (cytosol)
   MetaNetX MNXR93714